Lipopolysaccharide Biosynthesis / Recycling in an organism or community that the file does not name
Subsystem of bc1015 (lanl/metconsin), a genome-scale metabolic model of an organism or community that the file does not name. It holds 10 reactions.
The model file names no subsystems; reactions are grouped by the subsystem or pathway that their identifiers have in BiGG, VMH, KEGG or MetaCyc, so a group may be only a fragment of its pathway.

1. LPS heptose kinase I (LPS core synthesis)
   heptosyl-heptosyl-kdo2-lipidA + ATP → phospho-heptosyl-heptosyl-kdo2-lipidA + ADP + 4 H+  (cytosol)

2. heptosyltransferase III (LPS core synthesis)
   ADP-L-glycero-D-manno-heptose + phospho-heptosyl-heptosyl-kdo2-lipidA → ADP + heptosyl-phospho-heptosyl-heptosyl-kdo2-lipidA  (cytosol)

3. LPS heptose kinase II (LPS core synthesis)
   ATP + heptosyl-phospho-heptosyl-heptosyl-kdo2-lipidA → H+ + ADP + phospho-heptosyl-phospho-heptosyl-heptosyl-kdo2-lipidA  (cytosol)

4. 3-deoxy-D-manno-octulosonic acid transferase III (LPS core biosynthesis)
   phospho-heptosyl-phospho-heptosyl-heptosyl-kdo2-lipidA + CMP-KDO → CMP + kdo-phospho-heptosyl-phospho-heptosyl-heptosyl-kdo2-lipidA + H+  (cytosol)

5. rhamnosyltransferase I (LPS core biosynthesis)
   4 H+ + kdo-phospho-heptosyl-phospho-heptosyl-heptosyl-kdo2-lipidA + dTDP-rhamnose → dTDP + inner core oligosaccharide lipid A  (cytosol)

6. glucosyltransferase I (LPS core synthesis)
   UDP-glucose + inner core oligosaccharide lipid A → UDP + 4 H+ + glucosyl-inner core oligosaccharide lipid A  (cytosol)

7. galactosyltransferase I (LPS core synthesis)
   UDP-glucose + glucosyl-inner core oligosaccharide lipid A → UDP + galactosyl-glucosyl-inner core oligosaccharide lipid A  (cytosol)

8. glucosyltransferase II (LPS core synthesis)
   galactosyl-glucosyl-inner core oligosaccharide lipid A + UDP-glucose → UDP + glucosyl-galactosyl-glucosyl-inner core oligosaccharide lipid A  (cytosol)

9. glucosyltransferase III (LPS core synthesis)
   UDP-glucose + glucosyl-galactosyl-glucosyl-inner core oligosaccharide lipid A → glucosyl-glucosyl-galactosyl-glucosyl-inner core oligosaccharide lipid A + UDP  (cytosol)

10. heptosyltransferase IV (LPS core synthesis)
   glucosyl-glucosyl-galactosyl-glucosyl-inner core oligosaccharide lipid A + ADP-L-glycero-D-manno-heptose → core oligosaccharide lipid A + ADP  (cytosol)